# Riboflavin metabolism - Moraxella catarrhalis BBH18
KEGG pathway mct00740
Organism: Moraxella catarrhalis BBH18 (Prokaryotes > Bacteria > other Gammaproteobacteria > Moraxella)
Derived from the reference map by orthology, which does not show that the pathway is active here.
Class: Metabolism > Metabolism of cofactors and vitamins

## Riboflavin biosynthesis, plants and bacteria, GTP => riboflavin/FMN/FAD (module M00125, partly present)
Step 1: GTP => 2,5-Diamino-6-(5-phospho-D-ribosylamino)pyrimidin-4(3H)-one. GTP + 4 H2O <=> Formate + 2,5-Diamino-6-(5-phospho-D-ribosylamino)pyrimidin-4(3H)-one + 2 Orthophosphate (R00425, EC 3.5.4.25). Catalysed by GTP cyclohydrolase II: ribA (MCR_1414); 3,4-dihydroxy 2-butanone 4-phosphate synthase / GTP cyclohydrolase II: ribB (MCR_1890).
Step 2: 2,5-Diamino-6-(5-phospho-D-ribosylamino)pyrimidin-4(3H)-one => 5-Amino-6-(5'-phosphoribosylamino)uracil. 2,5-Diamino-6-(5-phospho-D-ribosylamino)pyrimidin-4(3H)-one + H2O <=> 5-Amino-6-(5'-phosphoribosylamino)uracil + Ammonia (R03459, EC 3.5.4.26). Catalysed by diaminohydroxyphosphoribosylaminopyrimidine deaminase / 5-amino-6-(5-phosphoribosylamino)uracil reductase: ribD (MCR_1899).
Step 3: 5-Amino-6-(5'-phosphoribosylamino)uracil => 5-Amino-6-(5'-phospho-D-ribitylamino)uracil. 5-Amino-6-(5'-phospho-D-ribitylamino)uracil + NADP+ <=> 5-Amino-6-(5'-phosphoribosylamino)uracil + NADPH + H+ (R03458, EC 1.1.1.193). Catalysed by diaminohydroxyphosphoribosylaminopyrimidine deaminase / 5-amino-6-(5-phosphoribosylamino)uracil reductase: ribD.
Step 4: 5-Amino-6-(5'-phospho-D-ribitylamino)uracil => 5-Amino-6-(1-D-ribitylamino)uracil. Reaction R07280. No gene is listed for this step.
Step 5: New starting compound: D-Ribulose 5-phosphate => L-3,4-Dihydroxybutan-2-one 4-phosphate. D-Ribulose 5-phosphate <=> L-3,4-Dihydroxybutan-2-one 4-phosphate + Formate (R07281, EC 4.1.99.12). Catalysed by 3,4-dihydroxy 2-butanone 4-phosphate synthase / GTP cyclohydrolase II: ribB.
Step 6: 5-Amino-6-(1-D-ribitylamino)uracil + L-3,4-Dihydroxybutan-2-one 4-phosphate => 6,7-Dimethyl-8-(D-ribityl)lumazine. 5-Amino-6-(1-D-ribitylamino)uracil + L-3,4-Dihydroxybutan-2-one 4-phosphate <=> 6,7-Dimethyl-8-(D-ribityl)lumazine + 2 H2O + Orthophosphate (R04457, EC 2.5.1.78). Catalysed by 6,7-dimethyl-8-ribityllumazine synthase: ribH (MCR_1785).
Step 7: 6,7-Dimethyl-8-(D-ribityl)lumazine => Riboflavin. 2 6,7-Dimethyl-8-(D-ribityl)lumazine <=> Riboflavin + 5-Amino-6-(1-D-ribitylamino)uracil (R00066, EC 2.5.1.9). Catalysed by riboflavin synthase: ribE (MCR_1898).
Step 8: Riboflavin => FMN. ATP + Riboflavin <=> ADP + FMN (R00549, EC 2.7.1.26). Catalysed by riboflavin kinase / FMN adenylyltransferase: ribF (MCR_0342).
Step 9: FMN => FAD. ATP + FMN <=> Diphosphate + FAD (R00161, EC 2.7.7.2). Catalysed by riboflavin kinase / FMN adenylyltransferase: ribF.
